One subsystem of SRR9206203.asm1 (Gibbons-Lab/2021_microbiome_course_data), a genome-scale metabolic model of an organism or community that the file does not name: 7 reactions and 4 genes.
The model file names no subsystems; reactions are grouped by the subsystem or pathway that their identifiers have in BiGG, VMH, KEGG or MetaCyc, so a group may be only a fragment of its pathway.

1. Fatty acid  CoA ligase  hexadecanoate, EC 6.2.1.3
   ATP + CoA + Hexadecanoate (n-C16:0) -> AMP + Palmitoyl-CoA (n-C16:0CoA) + Diphosphate  (cytosol)
   Genes: k141_16_47 or k141_428_148 or k141_511_23 or k141_511_53

2. Fatty acid  CoA ligase  hexadecenoate
   ATP + CoA + Hexadecenoate (n-C16:1) -> AMP + Hexadecenoyl-CoA (n-C16:1CoA) + Diphosphate  (cytosol)
   Genes: k141_16_47 or k141_428_148 or k141_511_23 or k141_511_53

3. Fatty acid  CoA ligase  octadecanoate, EC 6.2.1.3
   ATP + CoA + Octadecanoate (n-C18:0) -> AMP + Diphosphate + Stearoyl-CoA (n-C18:0CoA)  (cytosol)
   Genes: k141_16_47 or k141_428_148 or k141_511_23 or k141_511_53

4. Fatty acid  CoA ligase  octadecenoate
   ATP + CoA + Octadecenoate (n-C18:1) -> AMP + Octadecenoyl-CoA (n-C18:1CoA) + Diphosphate  (cytosol)
   Genes: k141_16_47 or k141_428_148 or k141_511_23 or k141_511_53

5. Fatty-acid--CoA ligase
   ATP + CoA + Vaccenic acid -> AMP + Diphosphate + Vaccenyl coenzyme A  (cytosol)
   Genes: k141_16_47 or k141_428_148 or k141_511_23

6. Linoleic acid:CoA ligase (AMP-forming), EC 6.2.1.3
   ATP + CoA + Linoleic acid (all cis C18:2) n-6 -> AMP + Linoleic coenzyme A + Diphosphate  (cytosol)
   Genes: k141_16_47 or k141_428_148 or k141_511_23 or k141_511_53

7. Fatty-acid--CoA ligase (octanoate), EC 6.2.1.3
   ATP + CoA + Octanoate (n-C8:0) -> AMP + Octanoyl-CoA (n-C8:0CoA) + Diphosphate  (cytosol)
   Genes: k141_16_47 or k141_428_148 or k141_511_23 or k141_511_53

Genes: k141_16_47, k141_428_148, k141_511_23, k141_511_53

Subsystem: Fatty acid activation